Pathway: Metabolic pathways - Pseudomonas plecoglossicida (part 4 of 9)
KEGG pathway ppj01100
Organism: Pseudomonas plecoglossicida (Prokaryotes > Bacteria > other Gammaproteobacteria > Pseudomonas)
The steps and any description are KEGG's general ones. This genome's genes are matched to them by orthology.

[CMP-KDO biosynthesis, ribulose-5P => CMP-KDO (module M00063, complete in this genome)]
Step 1: D-Ribulose 5-phosphate <=> D-Arabinose 5-phosphate. D-Arabinose 5-phosphate <=> D-Ribulose 5-phosphate (R01530, EC 5.3.1.13). Catalysed by arabinose-5-phosphate isomerase: RK21_04011.
Step 2: D-Arabinose 5-phosphate <=> 3-Deoxy-D-manno-octulosonate 8-phosphate. 3-Deoxy-D-manno-octulosonate 8-phosphate + Orthophosphate <=> Phosphoenolpyruvate + D-Arabinose 5-phosphate + H2O (R03254, EC 2.5.1.55). Catalysed by 2-dehydro-3-deoxyphosphooctonate aldolase (KDO 8-P synthase): RK21_03792.
Step 3: 3-Deoxy-D-manno-octulosonate 8-phosphate <=> 3-Deoxy-D-manno-octulosonate. 3-Deoxy-D-manno-octulosonate 8-phosphate + H2O <=> 3-Deoxy-D-manno-octulosonate + Orthophosphate (R03350, EC 3.1.3.45). Catalysed by 3-deoxy-D-manno-octulosonate 8-phosphate phosphatase (KDO 8-P phosphatase): RK21_04012.
Step 4: 3-Deoxy-D-manno-octulosonate <=> CMP-3-deoxy-D-manno-octulosonate. CTP + 3-Deoxy-D-manno-octulosonate <=> Diphosphate + CMP-3-deoxy-D-manno-octulosonate (R03351, EC 2.7.7.38). Catalysed by 3-deoxy-manno-octulosonate cytidylyltransferase (CMP-KDO synthetase): RK21_03494.

[Entner-Doudoroff pathway, glucose-6P => glyceraldehyde-3P + pyruvate (module M00008, complete in this genome)]
Step 1: beta-D-Glucose 6-phosphate <=> D-Glucono-1,5-lactone 6-phosphate. Reaction R02736 (RK21_01153, RK21_03949, RK21_04989), as in step 1 of module M00004.
Step 2: D-Glucono-1,5-lactone 6-phosphate <=> 6-Phospho-D-gluconate. Reaction R02035 (RK21_03948), as in step 2 of module M00004.
Step 3: 6-Phospho-D-gluconate <=> 2-Dehydro-3-deoxy-6-phospho-D-gluconate. 6-Phospho-D-gluconate <=> 2-Dehydro-3-deoxy-6-phospho-D-gluconate + H2O (R02036, EC 4.2.1.12). Catalysed by phosphogluconate dehydratase: RK21_03961.
Step 4: 2-Dehydro-3-deoxy-6-phospho-D-gluconate <=> D-Glyceraldehyde 3-phosphate + Pyruvate (R05605, EC 4.1.2.14). Catalysed by 2-dehydro-3-deoxyphosphogluconate aldolase / (4S)-4-hydroxy-2-oxoglutarate aldolase: RK21_03947.

[Assimilatory sulfate reduction, sulfate => H2S (module M00176, complete in this genome)]
Step 1: Sulfate <=> Adenylyl sulfate. ATP + Sulfate <=> Diphosphate + Adenylyl sulfate (R00529, EC 2.7.7.4). Catalysed by bifunctional enzyme CysN/CysC: RK21_00136; sulfate adenylyltransferase subunit 2: RK21_00135.
Step 2: Adenylyl sulfate <=> 3'-Phosphoadenylyl sulfate. ATP + Adenylyl sulfate <=> ADP + 3'-Phosphoadenylyl sulfate (R00509, EC 2.7.1.25). Catalysed by bifunctional enzyme CysN/CysC: RK21_00136.
Step 3: 3'-Phosphoadenylyl sulfate <=> Sulfite. Thioredoxin + 3'-Phosphoadenylyl sulfate <=> Thioredoxin disulfide + Sulfite + Adenosine 3',5'-bisphosphate (R02021, EC 1.8.4.8). Catalysed by phosphoadenosine phosphosulfate reductase: RK21_03121.
Step 4: Sulfite <=> Hydrogen sulfide. Hydrogen sulfide + 3 NADP+ + 3 H2O <=> Sulfite + 3 NADPH + 3 H+ (R00858, EC 1.8.1.2). Catalysed by sulfite reductase (NADPH) flavoprotein alpha-component: RK21_03697, RK21_04075; sulfite reductase (NADPH) hemoprotein beta-component: RK21_03069.

[Glycine cleavage system (module M00621, complete in this genome)]
Step 1: Glycine + Lipoylprotein <=> [Protein]-S8-aminomethyldihydrolipoyllysine + CO2 (R03425, EC 1.4.4.2). Catalysed by glycine cleavage system P protein (glycine dehydrogenase): RK21_02423, RK21_03982, RK21_04822.
Step 2: [Protein]-S8-aminomethyldihydrolipoyllysine + Tetrahydrofolate <=> Dihydrolipoylprotein + 5,10-Methylenetetrahydrofolate + Ammonia (R04125, EC 2.1.2.10). Catalysed by glycine cleavage system T protein (aminomethyltransferase): RK21_02421, RK21_03985, RK21_04825.
Step 3: Dihydrolipoylprotein <=> Lipoylprotein. Dihydrolipoylprotein + NAD+ <=> Lipoylprotein + NADH + H+ (R03815, EC 1.8.1.4). Catalysed by dihydrolipoyl dehydrogenase: RK21_00692, RK21_00913, RK21_05006.
Step 4: From the substrate of step 2: Glycine + Tetrahydrofolate <=> Ammonia + 5,10-Methylenetetrahydrofolate. Glycine + Tetrahydrofolate + NAD+ <=> 5,10-Methylenetetrahydrofolate + Ammonia + CO2 + NADH + H+ (R01221, EC 1.4.1.27). Catalysed by glycine cleavage system P protein (glycine dehydrogenase): RK21_02423, RK21_03982, RK21_04822; dihydrolipoyl dehydrogenase: RK21_00692, RK21_00913, RK21_05006; glycine cleavage system T protein (aminomethyltransferase): RK21_02421, RK21_03985, RK21_04825; glycine cleavage system H protein: RK21_02424, RK21_03981, RK21_04823.

[Catechol ortho-cleavage, catechol => 3-oxoadipate (module M00568, complete in this genome)]
Step 1: Catechol <=> cis,cis-Muconate. Catechol + Oxygen <=> cis,cis-Muconate (R00817, EC 1.13.11.1). Catalysed by catechol 1,2-dioxygenase: RK21_01459, RK21_01917.
Step 2: cis,cis-Muconate <=> (S)-5-Oxo-2,5-dihydrofuran-2-acetate (R06989, EC 5.5.1.1). Catalysed by muconate cycloisomerase: RK21_01457.
Step 3: (S)-5-Oxo-2,5-dihydrofuran-2-acetate <=> 2-Oxo-2,3-dihydrofuran-5-acetate (R06990, EC 5.3.3.4). Catalysed by muconolactone D-isomerase: RK21_01458.
Step 4: 2-Oxo-2,3-dihydrofuran-5-acetate <=> 3-Oxoadipate. 2-Oxo-2,3-dihydrofuran-5-acetate + H2O <=> 3-Oxoadipate (R02991, EC 3.1.1.24). Catalysed by 3-oxoadipate enol-lactonase: RK21_00252.

[Leucine biosynthesis, 2-oxoisovalerate => 2-oxoisocaproate (module M00432, complete in this genome)]
Step 1: 3-Methyl-2-oxobutanoic acid + Acetyl-CoA <=> alpha-Isopropylmalate. alpha-Isopropylmalate + CoA <=> Acetyl-CoA + 3-Methyl-2-oxobutanoic acid + H2O (R01213, EC 2.3.3.13). Catalysed by 2-isopropylmalate synthase: RK21_02531, RK21_03946.
Step 2: alpha-Isopropylmalate => (2R,3S)-3-Isopropylmalate. alpha-Isopropylmalate <=> 2-Isopropylmaleate + H2O (R03968, EC 4.2.1.33). Catalysed by 3-isopropylmalate/(R)-2-methylmalate dehydratase large subunit: RK21_03448; 3-isopropylmalate/(R)-2-methylmalate dehydratase small subunit: RK21_03447. Then: (2R,3S)-3-Isopropylmalate <=> 2-Isopropylmaleate + H2O (R04001, EC 4.2.1.33). Catalysed by 3-isopropylmalate/(R)-2-methylmalate dehydratase large subunit: RK21_03448; 3-isopropylmalate/(R)-2-methylmalate dehydratase small subunit: RK21_03447.
Step 3: (2R,3S)-3-Isopropylmalate <=> 4-Methyl-2-oxopentanoate. (2R,3S)-3-Isopropylmalate + NAD+ <=> (2S)-2-Isopropyl-3-oxosuccinate + NADH + H+ (R04426, EC 1.1.1.85). Catalysed by 3-isopropylmalate dehydrogenase: RK21_03445. Then: 4-Methyl-2-oxopentanoate + CO2 <=> (2S)-2-Isopropyl-3-oxosuccinate (R01652). Non-enzymatic.

[Fatty acid biosynthesis, initiation (module M00082, complete in this genome)]
Step 1: Acetyl-CoA <=> Malonyl-CoA. ATP + Acetyl-CoA + HCO3- <=> ADP + Orthophosphate + Malonyl-CoA (R00742, EC 6.4.1.2). Catalysed by acetyl-CoA carboxylase, biotin carboxylase subunit: RK21_04447; acetyl-CoA carboxylase carboxyl transferase subunit alpha: RK21_03795; acetyl-CoA carboxylase carboxyl transferase subunit beta: RK21_03437; acetyl-CoA carboxylase biotin carboxyl carrier protein: RK21_04446.
Step 2: Malonyl-CoA <=> Malonyl-[acyl-carrier protein]. Malonyl-CoA + Acyl-carrier protein <=> CoA + Malonyl-[acyl-carrier protein] (R01626, EC 2.3.1.39). Catalysed by [acyl-carrier-protein] S-malonyltransferase: RK21_03480.
Step 3: From the substrate of step 1: Acetyl-CoA <=> Acetyl-[acyl-carrier protein]. Reaction R01624. No gene is listed for this step.
Step 4: Acetyl-[acyl-carrier protein] + Malonyl-[acyl-carrier protein] <=> Acetoacetyl-[acp]. Reaction R04355 (RK21_00925, RK21_02448, RK21_02449, RK21_03477), as in step 1 of module M00083.
  Alternative to steps 3-4: Acetyl-CoA + Malonyl-[acyl-carrier protein] <=> Acetoacetyl-[acp]. Acetyl-CoA + Malonyl-[acyl-carrier protein] <=> Acetoacetyl-[acp] + CoA + CO2 (R10707, EC 2.3.1.180). Catalysed by 3-oxoacyl-[acyl-carrier-protein] synthase III: RK21_00719.

[dTDP-L-Rha biosynthesis, Glc-1P => dTDP-L-Rha (module M00793, complete in this genome)]
Step 1: D-Glucose 1-phosphate <=> dTDP-glucose. dTTP + D-Glucose 1-phosphate <=> Diphosphate + dTDP-glucose (R02328, EC 2.7.7.24). Catalysed by glucose-1-phosphate thymidylyltransferase: RK21_03611.
Step 2: dTDP-glucose <=> dTDP-4-oxo-6-deoxy-D-glucose. dTDP-glucose <=> dTDP-4-oxo-6-deoxy-D-glucose + H2O (R06513, EC 4.2.1.46). Catalysed by dTDP-glucose 4,6-dehydratase: RK21_03609.
Step 3: dTDP-4-oxo-6-deoxy-D-glucose <=> dTDP-4-dehydro-beta-L-rhamnose (R06514, EC 5.1.3.13). Catalysed by dTDP-4-dehydrorhamnose 3,5-epimerase: RK21_03616, RK21_04761.
Step 4: dTDP-4-dehydro-beta-L-rhamnose <=> dTDP-L-rhamnose. dTDP-L-rhamnose + NADP+ <=> dTDP-4-dehydro-beta-L-rhamnose + NADPH + H+ (R02777, EC 1.1.1.133). Catalysed by dTDP-4-dehydrorhamnose reductase: RK21_03610, RK21_04514.

[Lipoic acid biosynthesis, plants and bacteria, octanoyl-ACP => dihydrolipoyl-E2/H (module M00881, complete in this genome)]
Step 1: Octanoyl-[acp] <=> [Lipoyl-carrier protein E2]-N6-octanoyl-L-lysine. Octanoyl-[acp] + Lipoyl-carrier protein E2 <=> [Lipoyl-carrier protein E2]-N6-octanoyl-L-lysine + Acyl-carrier protein (R12427, EC 2.3.1.181). Catalysed by lipoyl(octanoyl) transferase: RK21_05736.
Step 2: [Lipoyl-carrier protein E2]-N6-octanoyl-L-lysine <=> Enzyme N6-(dihydrolipoyl)lysine. [Lipoyl-carrier protein E2]-N6-octanoyl-L-lysine + [Fe-S] cluster scaffold protein carrying a [4Fe-4S]2+ cluster + 2 S-Adenosyl-L-methionine + 2 Reduced [2Fe-2S] ferredoxin + 8 H+ <=> Enzyme N6-(dihydrolipoyl)lysine + [Fe-S] cluster scaffold protein + 2 Hydrogen sulfide + 4 Fe2+ + 2 L-Methionine + 2 5'-Deoxyadenosine + 2 Oxidized [2Fe-2S] ferredoxin (R12423, EC 2.8.1.8). Catalysed by lipoyl synthase: RK21_02420, RK21_05737.
Step 3: From the substrate of step 1: Octanoyl-[acp] <=> [Glycine cleavage system H]-N6-octanoyl-L-lysine. Octanoyl-[acp] + Glycine cleavage system H <=> [Glycine cleavage system H]-N6-octanoyl-L-lysine + Acyl-carrier protein (R12428, EC 2.3.1.181). Catalysed by lipoyl(octanoyl) transferase: RK21_05736.
Step 4: [Glycine cleavage system H]-N6-octanoyl-L-lysine <=> Dihydrolipoylprotein. [Glycine cleavage system H]-N6-octanoyl-L-lysine + [Fe-S] cluster scaffold protein carrying a [4Fe-4S]2+ cluster + 2 S-Adenosyl-L-methionine + 2 Reduced [2Fe-2S] ferredoxin + 8 H+ <=> Dihydrolipoylprotein + [Fe-S] cluster scaffold protein + 2 Hydrogen sulfide + 4 Fe2+ + 2 L-Methionine + 2 5'-Deoxyadenosine + 2 Oxidized [2Fe-2S] ferredoxin (R12424, EC 2.8.1.8). Catalysed by lipoyl synthase: RK21_02420, RK21_05737.

[Hydroxyproline degradation, trans-4-hydroxy-L-proline => 2-oxoglutarate (module M00948, complete in this genome)]
Step 1: Hydroxyproline <=> cis-4-Hydroxy-D-proline (R03296, EC 5.1.1.8). Catalysed by 4-hydroxyproline epimerase: RK21_00523.
Step 2: cis-4-Hydroxy-D-proline <=> 1-Pyrroline-4-hydroxy-2-carboxylate. cis-4-Hydroxy-D-proline + Acceptor <=> 1-Pyrroline-4-hydroxy-2-carboxylate + Reduced acceptor (R11428, EC 1.5.99.-). Catalysed by D-hydroxyproline dehydrogenase: RK21_00519.
Step 3: 1-Pyrroline-4-hydroxy-2-carboxylate <=> 2,5-Dioxopentanoate. 1-Pyrroline-4-hydroxy-2-carboxylate + H2O <=> 2,5-Dioxopentanoate + Ammonia (R02280, EC 3.5.4.22). Catalysed by 1-pyrroline-4-hydroxy-2-carboxylate deaminase: RK21_00522.
Step 4: 2,5-Dioxopentanoate <=> 2-Oxoglutarate. 2,5-Dioxopentanoate + NADP+ + H2O <=> 2-Oxoglutarate + NADPH + H+ (R00264, EC 1.2.1.26, 1.2.1.3). Catalysed by aldehyde dehydrogenase (NAD+): RK21_01450; 2,5-dioxopentanoate dehydrogenase: RK21_00521, RK21_01545, RK21_02701.

[Guanine ribonucleotide degradation, GMP => Urate (module M00959, complete in this genome)]
Step 1: GMP <=> Guanosine. GMP + H2O <=> Guanosine + Orthophosphate (R01227, EC 3.1.3.5, 3.1.3.-). Catalysed by 5'-nucleotidase: RK21_02790; 5'/3'-nucleotidase: RK21_03783; GMP/IMP 5'-nucleotidase: RK21_04767.
Step 2: Guanosine <=> Guanine. Guanosine + Orthophosphate <=> Guanine + alpha-D-Ribose 1-phosphate (R02147, EC 2.4.2.1). Catalysed by purine-nucleoside/S-methyl-5'-thioadenosine phosphorylase / adenosine deaminase: RK21_04385; purine/pyrimidine-nucleoside phosphorylase: RK21_00858.
Step 3: Guanine <=> Xanthine. Guanine + H2O <=> Xanthine + Ammonia (R01676, EC 3.5.4.3). Catalysed by guanine deaminase: RK21_00826.
Step 4: Xanthine <=> Urate. Reaction R02103 (RK21_00829, RK21_00828), as in step 7 of module M00958.

[Ectoine degradation, ectoine => aspartate (module M00919, complete in this genome)]
Step 1: Ectoine <=> N(alpha)-Acetyl-L-2,4-diaminobutyrate. Ectoine + H2O <=> N(alpha)-Acetyl-L-2,4-diaminobutyrate (R09800, EC 3.5.4.44). Catalysed by ectoine hydrolase: RK21_04289.
Step 2: N(alpha)-Acetyl-L-2,4-diaminobutyrate <=> L-2,4-Diaminobutanoate. N(alpha)-Acetyl-L-2,4-diaminobutyrate + H2O <=> L-2,4-Diaminobutanoate + Acetate (R09801, EC 3.5.1.125). Catalysed by N2-acetyl-L-2,4-diaminobutanoate deacetylase: RK21_04288.
Step 3: L-2,4-Diaminobutanoate <=> L-Aspartate 4-semialdehyde. L-Glutamate + L-Aspartate 4-semialdehyde <=> 2-Oxoglutarate + L-2,4-Diaminobutanoate (R06977, EC 2.6.1.76). Catalysed by diaminobutyrate-2-oxoglutarate transaminase: RK21_00882; L-2,4-diaminobutyrate transaminase: RK21_04286.
Step 4: L-Aspartate 4-semialdehyde <=> L-Aspartate. L-Aspartate 4-semialdehyde + NAD+ + H2O <=> L-Aspartate + NADH + H+ (R09805, EC 1.2.1.-). Catalysed by aspartate-semialdehyde dehydrogenase: RK21_04287.

[UDP-MurNAc biosynthesis, anhMurNAc => UDP-MurNAc (module M00996, complete in this genome)]
Step 1: 1,6-Anhydro-N-acetyl-beta-muramate <=> N-Acetylmuramic acid 6-phosphate. ATP + 1,6-Anhydro-N-acetyl-beta-muramate + H2O <=> ADP + N-Acetylmuramic acid 6-phosphate (R12755, EC 2.7.1.170). Catalysed by anhydro-N-acetylmuramic acid kinase: RK21_04583.
Step 2: N-Acetylmuramic acid 6-phosphate <=> N-Acetylmuramate. N-Acetylmuramic acid 6-phosphate + H2O <=> N-Acetylmuramate + Orthophosphate (R11785, EC 3.1.3.105). Catalysed by N-acetyl-D-muramate 6-phosphate phosphatase: RK21_03636.
Step 3: N-Acetylmuramate <=> N-Acetylmuramic acid alpha-1-phosphate. N-Acetylmuramate + ATP <=> N-Acetylmuramic acid alpha-1-phosphate + ADP (R11024, EC 2.7.1.221). Catalysed by N-acetylmuramate 1-kinase: RK21_04611.
Step 4: N-Acetylmuramic acid alpha-1-phosphate <=> UDP-N-acetylmuramate. N-Acetylmuramic acid alpha-1-phosphate + UTP <=> UDP-N-acetylmuramate + Diphosphate (R11025, EC 2.7.7.99). Catalysed by N-acetyl-alpha-D-muramate 1-phosphate uridylyltransferase: RK21_04610.

[Serine biosynthesis, glycerate-3P => serine (module M00020, complete in this genome)]
Step 1: 3-Phospho-D-glycerate <=> 3-Phosphonooxypyruvate. 3-Phospho-D-glycerate + NAD+ <=> 3-Phosphonooxypyruvate + NADH + H+ (R01513, EC 1.1.1.95). Catalysed by D-3-phosphoglycerate dehydrogenase / 2-oxoglutarate reductase: RK21_05355.
Step 2: 3-Phosphonooxypyruvate <=> O-Phospho-L-serine. O-Phospho-L-serine + 2-Oxoglutarate <=> 3-Phosphonooxypyruvate + L-Glutamate (R04173, EC 2.6.1.52). Catalysed by phosphoserine aminotransferase: RK21_03632.
Step 3: O-Phospho-L-serine <=> L-Serine. O-Phospho-L-serine + H2O <=> L-Serine + Orthophosphate (R00582, EC 3.1.3.3). Catalysed by phosphoserine phosphatase: RK21_05621.

[Phenylalanine biosynthesis, chorismate => phenylpyruvate => phenylalanine (module M00024, complete in this genome)]
Step 1: Chorismate <=> Prephenate (R01715, EC 5.4.99.5). Catalysed by chorismate mutase / prephenate dehydratase: RK21_03631.
Step 2: Prephenate <=> Phenylpyruvate. Prephenate <=> Phenylpyruvate + H2O + CO2 (R01373, EC 4.2.1.51). Catalysed by chorismate mutase / prephenate dehydratase: RK21_03631.
Step 3: Phenylpyruvate <=> L-Phenylalanine. L-Phenylalanine + 2-Oxoglutarate <=> Phenylpyruvate + L-Glutamate (R00694, EC 2.6.1.57, 2.6.1.9). Catalysed by histidinol-phosphate aminotransferase: RK21_04001; aromatic-amino-acid transaminase: RK21_01557, RK21_03465.

[Tyrosine biosynthesis, chorismate => arogenate => tyrosine (module M00040, complete in this genome)]
Step 1: Chorismate <=> Prephenate. Reaction R01715 (RK21_03631), as in step 1 of module M00024.
Step 2: Prephenate <=> L-Arogenate. Oxaloacetate + L-Arogenate <=> L-Aspartate + Prephenate (R01731, EC 2.6.1.57). Catalysed by aromatic-amino-acid transaminase: RK21_01557, RK21_03465.
Step 3: L-Arogenate <=> L-Tyrosine. L-Arogenate + NAD+ <=> L-Tyrosine + CO2 + NADH + H+ (R00732, EC 1.3.1.43). Catalysed by cyclohexadieny/prephenate dehydrogenase / 3-phosphoshikimate 1-carboxyvinyltransferase: RK21_03630.

[Proline biosynthesis, glutamate => proline (module M00015, complete in this genome)]
Step 1: L-Glutamate <=> L-Glutamyl 5-phosphate. ATP + L-Glutamate <=> ADP + L-Glutamyl 5-phosphate (R00239, EC 2.7.2.11). Catalysed by glutamate 5-kinase: RK21_04323.
Step 2: L-Glutamyl 5-phosphate <=> L-Glutamate 5-semialdehyde. L-Glutamate 5-semialdehyde + Orthophosphate + NADP+ <=> L-Glutamyl 5-phosphate + NADPH + H+ (R03313, EC 1.2.1.41). Catalysed by glutamate-5-semialdehyde dehydrogenase: RK21_05726.
Step 3: L-Glutamate 5-semialdehyde <=> (S)-1-Pyrroline-5-carboxylate. L-Glutamate 5-semialdehyde <=> (S)-1-Pyrroline-5-carboxylate + H2O (R03314). Non-enzymatic.
Step 4: (S)-1-Pyrroline-5-carboxylate <=> L-Proline. L-Proline + NADP+ <=> (S)-1-Pyrroline-5-carboxylate + NADPH + H+ (R01251, EC 1.5.1.2). Catalysed by pyrroline-5-carboxylate reductase: RK21_05422.

[UDP-Glc biosynthesis, Glc => UDP-Glc (module M00549, complete in this genome)]
Step 1: alpha-D-Glucose <=> alpha-D-Glucose 6-phosphate. ATP + alpha-D-Glucose <=> ADP + alpha-D-Glucose 6-phosphate (R01786, EC 2.7.1.2). Catalysed by glucokinase: RK21_03960.
Step 2: alpha-D-Glucose 6-phosphate <=> D-Glucose 1-phosphate. D-Glucose 1-phosphate <=> alpha-D-Glucose 6-phosphate (R00959, EC 5.4.2.2). Catalysed by phosphoglucomutase: RK21_01570; phosphomannomutase / phosphoglucomutase: RK21_04922.
Step 3: D-Glucose 1-phosphate <=> UDP-glucose. UTP + D-Glucose 1-phosphate <=> Diphosphate + UDP-glucose (R00289, EC 2.7.7.9). Catalysed by UTP--glucose-1-phosphate uridylyltransferase: RK21_01329.

[Betaine biosynthesis, choline => betaine (module M00555, complete in this genome)]
Step 1: Choline <=> Betaine aldehyde. Choline + Acceptor <=> Betaine aldehyde + Reduced acceptor (R01025, EC 1.1.99.1). Catalysed by choline dehydrogenase: RK21_02427, RK21_05453.
Step 2: Betaine aldehyde <=> Betaine. Betaine aldehyde + NAD+ + H2O <=> Betaine + NADH + 2 H+ (R02565, EC 1.2.1.8). Catalysed by betaine-aldehyde dehydrogenase: RK21_04301, RK21_05454. Alternatively: Betaine aldehyde + NADP+ + H2O <=> Betaine + NADPH + 2 H+ (R02566, EC 1.2.1.8). Catalysed by betaine-aldehyde dehydrogenase: RK21_04301, RK21_05454.

[Phosphatidylethanolamine (PE) biosynthesis, PA => PS => PE (module M00093, complete in this genome)]
Step 1: Phosphatidate <=> CDP-diacylglycerol. CTP + Phosphatidate <=> Diphosphate + CDP-diacylglycerol (R01799, EC 2.7.7.41). Catalysed by phosphatidate cytidylyltransferase: RK21_00016, RK21_03807.
Step 2: CDP-diacylglycerol <=> Phosphatidylserine. CDP-diacylglycerol + L-Serine <=> CMP + Phosphatidylserine (R01800, EC 2.7.8.8). Catalysed by CDP-diacylglycerol---serine O-phosphatidyltransferase: RK21_01467; CDP-diacylglycerol---serine O-phosphatidyltransferase: RK21_05905.
Step 3: Phosphatidylserine <=> Phosphatidylethanolamine. Phosphatidylserine <=> Phosphatidylethanolamine + CO2 (R02055, EC 4.1.1.65). Catalysed by phosphatidylserine decarboxylase: RK21_05622.

[Arginine biosynthesis, ornithine => arginine (module M00844, complete in this genome)]
Step 1: Carbamoyl phosphate + L-Ornithine <=> L-Citrulline. Carbamoyl phosphate + L-Ornithine <=> Orthophosphate + L-Citrulline (R01398, EC 2.1.3.3). Catalysed by ornithine carbamoyltransferase: RK21_00351, RK21_03972.
Step 2: L-Citrulline + L-Aspartate <=> N-(L-Arginino)succinate. ATP + L-Citrulline + L-Aspartate <=> AMP + Diphosphate + N-(L-Arginino)succinate (R01954, EC 6.3.4.5). Catalysed by argininosuccinate synthase: RK21_00360.
Step 3: N-(L-Arginino)succinate <=> L-Arginine + Fumarate. N-(L-Arginino)succinate <=> Fumarate + L-Arginine (R01086, EC 4.3.2.1). Catalysed by argininosuccinate lyase: RK21_05283.

[UDP-QuiNAc biosynthesis, UDP-GlcNAc => UDP-QuiNAc (module M01009, complete in this genome)]
Step 1: UDP-N-acetyl-alpha-D-glucosamine <=> UDP-2-acetamido-4-dehydro-2,6-dideoxyglucose. UDP-N-acetyl-alpha-D-glucosamine <=> UDP-2-acetamido-4-dehydro-2,6-dideoxyglucose + H2O (R10266, EC 4.2.1.135). Catalysed by UDP-N-acetylglucosamine 4,6-dehydratase: RK21_03588.
Step 2: UDP-2-acetamido-4-dehydro-2,6-dideoxyglucose <=> UDP-2-acetamido-2,6-dideoxy-alpha-D-glucose. UDP-2-acetamido-4-dehydro-2,6-dideoxyglucose + NADPH + H+ <=> UDP-2-acetamido-2,6-dideoxy-alpha-D-glucose + NADP+ (R12556, EC 1.1.1.426). Catalysed by UDP-N-acetyl-alpha-D-quinovosamine dehydrogenase: RK21_03590. Alternatively: UDP-2-acetamido-4-dehydro-2,6-dideoxyglucose + NADH + H+ <=> UDP-2-acetamido-2,6-dideoxy-alpha-D-glucose + NAD+ (R12760, EC 1.1.1.426). Catalysed by UDP-N-acetyl-alpha-D-quinovosamine dehydrogenase: RK21_03590.

[GDP-Man biosynthesis, Fru-6P => GDP-Man (module M01000, complete in this genome)]
Step 1: D-Fructose 6-phosphate <=> D-Mannose 6-phosphate. D-Mannose 6-phosphate <=> D-Fructose 6-phosphate (R00772, EC 5.3.1.8). Catalysed by mannose-1-phosphate guanylyltransferase / mannose-6-phosphate isomerase: RK21_00107, RK21_03618.
Step 2: D-Mannose 6-phosphate <=> D-Mannose 1-phosphate (R01818, EC 5.4.2.8). Catalysed by phosphomannomutase / phosphoglucomutase: RK21_04922.
Step 3: D-Mannose 1-phosphate <=> GDP-mannose. GTP + D-Mannose 1-phosphate <=> Diphosphate + GDP-mannose (R00885, EC 2.7.7.13). Catalysed by mannose-1-phosphate guanylyltransferase / mannose-6-phosphate isomerase: RK21_00107, RK21_03618.

[GDP-D-Rha biosynthesis, GDP-Man => GDP-D-Rha (module M01018, complete in this genome)]
Step 1: GDP-mannose <=> GDP-4-dehydro-6-deoxy-D-mannose. GDP-mannose <=> GDP-4-dehydro-6-deoxy-D-mannose + H2O (R00888, EC 4.2.1.47). Catalysed by GDPmannose 4,6-dehydratase: RK21_03608.
Step 2: GDP-4-dehydro-6-deoxy-D-mannose <=> GDP-6-deoxy-D-mannose. GDP-6-deoxy-D-mannose + NAD+ <=> GDP-4-dehydro-6-deoxy-D-mannose + NADH + H+ (R03397, EC 1.1.1.281). Catalysed by GDP-4-dehydro-6-deoxy-D-mannose reductase: RK21_03607. Alternatively: GDP-6-deoxy-D-mannose + NADP+ <=> GDP-4-dehydro-6-deoxy-D-mannose + NADPH + H+ (R03399, EC 1.1.1.281). Catalysed by GDP-4-dehydro-6-deoxy-D-mannose reductase: RK21_03607.

[Cysteine biosynthesis, serine => cysteine (module M00021, complete in this genome)]
Step 1: L-Serine <=> O-Acetyl-L-serine. L-Serine + Acetyl-CoA <=> O-Acetyl-L-serine + CoA (R00586, EC 2.3.1.30). Catalysed by serine O-acetyltransferase: RK21_01883, RK21_04096, RK21_05324.
Step 2: O-Acetyl-L-serine + Hydrogen sulfide <=> L-Cysteine. O-Acetyl-L-serine + Hydrogen sulfide <=> L-Cysteine + Acetate (R00897, EC 2.5.1.47). Catalysed by cysteine synthase: RK21_00563.

[Glutathione biosynthesis, glutamate => glutathione (module M00118, complete in this genome)]
Step 1: L-Glutamate <=> gamma-L-Glutamyl-L-cysteine. ATP + L-Glutamate + L-Cysteine <=> ADP + Orthophosphate + gamma-L-Glutamyl-L-cysteine (R00894, EC 6.3.2.2). Catalysed by glutamate---cysteine ligase: RK21_05341; glutamate---cysteine ligase / carboxylate-amine ligase: RK21_01955.
Step 2: gamma-L-Glutamyl-L-cysteine <=> Glutathione. ATP + gamma-L-Glutamyl-L-cysteine + Glycine <=> ADP + Orthophosphate + Glutathione (R00497, EC 6.3.2.3). Catalysed by glutathione synthase: RK21_05528.

[Benzene degradation, benzene => catechol (module M00548, complete in this genome)]
Step 1: Benzene <=> Phenol. Benzene + Oxygen + NADH + H+ <=> Phenol + NAD+ + H2O (R10042, EC 1.14.13.244). Catalysed by phenol/toluene 2-monooxygenase (NADH) P3/A3: RK21_04244, RK21_04245; phenol/toluene 2-monooxygenase (NADH) P1/A1: RK21_04247; phenol/toluene 2-monooxygenase (NADH) P2/A2: RK21_04246; phenol/toluene 2-monooxygenase (NADH) P4/A4: RK21_04243; phenol/toluene 2-monooxygenase (NADH) P5/A5: RK21_04242; phenol/toluene 2-monooxygenase (NADH) P0/A0: RK21_04248.
Step 2: Phenol <=> Catechol. Phenol + Oxygen + NADH + H+ <=> Catechol + NAD+ + H2O (R10043, EC 1.14.13.244). Catalysed by phenol/toluene 2-monooxygenase (NADH) P3/A3: RK21_04244, RK21_04245; phenol/toluene 2-monooxygenase (NADH) P1/A1: RK21_04247; phenol/toluene 2-monooxygenase (NADH) P2/A2: RK21_04246; phenol/toluene 2-monooxygenase (NADH) P4/A4: RK21_04243; phenol/toluene 2-monooxygenase (NADH) P5/A5: RK21_04242; phenol/toluene 2-monooxygenase (NADH) P0/A0: RK21_04248.

[Proline degradation, proline => glutamate (module M00970, complete in this genome)]
Step 1: L-Proline <=> (S)-1-Pyrroline-5-carboxylate. L-Proline + Quinone <=> (S)-1-Pyrroline-5-carboxylate + Hydroquinone (R01253, EC 1.5.5.2). Catalysed by RHH-type transcriptional regulator, proline utilization regulon repressor / proline dehydrogenase / delta 1-pyrroline-5-carboxylate dehydrogenase: RK21_05580.
Step 2: (S)-1-Pyrroline-5-carboxylate <=> L-Glutamate 5-semialdehyde. L-Glutamate 5-semialdehyde <=> (S)-1-Pyrroline-5-carboxylate + H2O (R03314). Non-enzymatic.
Step 3: L-Glutamate 5-semialdehyde <=> L-Glutamate. L-Glutamate 5-semialdehyde + NADP+ + H2O <=> L-Glutamate + NADPH + H+ (R13148, EC 1.2.1.88). Catalysed by RHH-type transcriptional regulator, proline utilization regulon repressor / proline dehydrogenase / delta 1-pyrroline-5-carboxylate dehydrogenase: RK21_05580.

[Cobalamin biosynthesis, anaerobic, uroporphyrinogen III => sirohydrochlorin => cobyrinate a,c-diamide (module M00924, partly present)]
Step 1: Uroporphyrinogen III <=> Precorrin 2. Reaction R03194 (RK21_01193, RK21_03342, RK21_05287), as in step 6 of module M00846.
Step 2: Precorrin 2 <=> Sirohydrochlorin. Reaction R03947 (RK21_01193), as in step 7 of module M00846.
Step 3: Sirohydrochlorin <=> Cobalt-sirohydrochlorin. Reaction R05807. No gene is listed for this step.
Step 4: Cobalt-sirohydrochlorin <=> Cobalt-factor III. Cobalt-sirohydrochlorin + S-Adenosyl-L-methionine <=> Cobalt-factor III + S-Adenosyl-L-homocysteine (R05808, EC 2.1.1.151). Catalysed by precorrin-2/cobalt-factor-2 C20-methyltransferase: RK21_05708.
Step 5: Cobalt-factor III <=> Cobalt-precorrin 4. S-Adenosyl-L-methionine + Cobalt-factor III + Reduced acceptor <=> S-Adenosyl-L-homocysteine + Cobalt-precorrin 4 + Acceptor (R11580, EC 2.1.1.272). Catalysed by cobalt-precorrin 5A hydrolase / cobalt-factor III methyltransferase / precorrin-3B C17-methyltransferase: RK21_05709.
Step 6: Cobalt-precorrin 4 <=> Cobalt-precorrin 5A. Cobalt-precorrin 4 + S-Adenosyl-L-methionine <=> Cobalt-precorrin 5A + S-Adenosyl-L-homocysteine (R05810, EC 2.1.1.271). Catalysed by precorrin-4/cobalt-precorrin-4 C11-methyltransferase: RK21_01780.
Step 7: Cobalt-precorrin 5A <=> Cobalt-precorrin 5B. Cobalt-precorrin 5A + H2O <=> Cobalt-precorrin 5B + Acetaldehyde (R07772, EC 3.7.1.12). Catalysed by cobalt-precorrin 5A hydrolase: RK21_01781; cobalt-precorrin 5A hydrolase / cobalt-factor III methyltransferase / precorrin-3B C17-methyltransferase: RK21_05709.
Step 8: Cobalt-precorrin 5B <=> Cobalt-precorrin 6. Cobalt-precorrin 5B + S-Adenosyl-L-methionine <=> Cobalt-precorrin 6 + S-Adenosyl-L-homocysteine (R07773, EC 2.1.1.195). Catalysed by cobalt-precorrin-5B (C1)-methyltransferase: RK21_05703.
Step 9: Cobalt-precorrin 6 <=> Cobalt-dihydro-precorrin 6. Cobalt-precorrin 6 + NADH + H+ <=> Cobalt-dihydro-precorrin 6 + NAD+ (R05812, EC 1.3.1.106). Catalysed by precorrin-6A/cobalt-precorrin-6A reductase: RK21_05702.
Step 10: Cobalt-dihydro-precorrin 6 <=> Cobalt-precorrin 7. Cobalt-dihydro-precorrin 6 + S-Adenosyl-L-methionine <=> Cobalt-precorrin 7 + S-Adenosyl-L-homocysteine + CO2 (R07774, EC 2.1.1.196). Catalysed by precorrin-6B C5,15-methyltransferase / cobalt-precorrin-6B C5,C15-methyltransferase: RK21_05704.
Step 11: Cobalt-precorrin 7 <=> Cobalt-precorrin 8. Cobalt-precorrin 7 + S-Adenosyl-L-methionine <=> Cobalt-precorrin 8 + S-Adenosyl-L-homocysteine (R07775, EC 2.1.1.289). Catalysed by precorrin-6B C5,15-methyltransferase / cobalt-precorrin-6B C5,C15-methyltransferase: RK21_05704.
Step 12: Cobalt-precorrin 8 <=> Cobyrinate (R05814, EC 5.4.99.60). Catalysed by precorrin-8X/cobalt-precorrin-8 methylmutase: RK21_05707.
Step 13: Cobyrinate <=> Cob(II)yrinate a,c diamide. Cobyrinate + 2 L-Glutamine + 2 ATP + 2 H2O <=> Cob(II)yrinate a,c diamide + 2 L-Glutamate + 2 ADP + 2 Orthophosphate (R05815, EC 6.3.5.11). Catalysed by cobyrinic acid a,c-diamide synthase: RK21_03730.

[Tetrahydrofolate biosynthesis, GTP => THF (module M00126, partly present)]
Step 1: GTP <=> Formamidopyrimidine nucleoside triphosphate. Reaction R00428 (RK21_01206, RK21_03568, RK21_05002), as in step 1 of module M00988.
Step 2: Formamidopyrimidine nucleoside triphosphate <=> 2,5-Diaminopyrimidine nucleoside triphosphate. Reaction R05046 (RK21_01206, RK21_03568, RK21_05002), as in step 2 of module M00988.
Step 3: 2,5-Diaminopyrimidine nucleoside triphosphate <=> 2,5-Diamino-6-(5'-triphosphoryl-3',4'-trihydroxy-2'-oxopentyl)-amino-4-oxopyrimidine. Reaction R05048 (RK21_01206, RK21_03568, RK21_05002), as in step 3 of module M00988.
Step 4: 2,5-Diamino-6-(5'-triphosphoryl-3',4'-trihydroxy-2'-oxopentyl)-amino-4-oxopyrimidine <=> 7,8-Dihydroneopterin 3'-triphosphate. Reaction R04639 (RK21_01206, RK21_03568, RK21_05002), as in step 4 of module M00988.
Step 5: 7,8-Dihydroneopterin 3'-triphosphate <=> Dihydroneopterin phosphate. Reaction R04638. No gene is listed for this step.
Step 6: Dihydroneopterin phosphate <=> 7,8-Dihydroneopterin. Reaction R04621. No gene is listed for this step.
Step 7: 7,8-Dihydroneopterin <=> 6-(Hydroxymethyl)-7,8-dihydropterin. 7,8-Dihydroneopterin <=> Glycolaldehyde + 6-(Hydroxymethyl)-7,8-dihydropterin (R03504, EC 4.1.2.25). Catalysed by 7,8-dihydroneopterin aldolase/epimerase/oxygenase: RK21_04625.
Step 8: 6-(Hydroxymethyl)-7,8-dihydropterin <=> 6-Hydroxymethyl-7,8-dihydropterin diphosphate. ATP + 6-(Hydroxymethyl)-7,8-dihydropterin <=> AMP + 6-Hydroxymethyl-7,8-dihydropterin diphosphate (R03503, EC 2.7.6.3). Catalysed by 2-amino-4-hydroxy-6-hydroxymethyldihydropteridine diphosphokinase: RK21_04624, RK21_05882.
Step 9: From the product of step 7: 6-(Hydroxymethyl)-7,8-dihydropterin <=> Dihydropteroate. 6-(Hydroxymethyl)-7,8-dihydropterin + 4-Aminobenzoate <=> Dihydropteroate + H2O (R03066, EC 2.5.1.15). Catalysed by dihydropteroate synthase: RK21_05862.
Step 10: From the product of step 8: 6-Hydroxymethyl-7,8-dihydropterin diphosphate <=> Dihydropteroate. 6-Hydroxymethyl-7,8-dihydropterin diphosphate + 4-Aminobenzoate <=> Diphosphate + Dihydropteroate (R03067, EC 2.5.1.15). Catalysed by dihydropteroate synthase: RK21_05862.
Step 11: Dihydropteroate <=> Dihydrofolate. ATP + Dihydropteroate + L-Glutamate <=> ADP + Orthophosphate + Dihydrofolate (R02237, EC 6.3.2.12, 6.3.2.17). Catalysed by dihydrofolate synthase / folylpolyglutamate synthase: RK21_03436.
Step 12: Dihydrofolate <=> Tetrahydrofolate. Tetrahydrofolate + NAD+ <=> Dihydrofolate + NADH + H+ (R00936, EC 1.5.1.3). Catalysed by dihydrofolate reductase: RK21_05382; dihydromonapterin reductase / dihydrofolate reductase: RK21_00059. Alternatively: Tetrahydrofolate + NADP+ <=> Dihydrofolate + NADPH + H+ (R00939, EC 1.5.1.3). Catalysed by dihydrofolate reductase: RK21_05382; dihydromonapterin reductase / dihydrofolate reductase: RK21_00059.

[Cobalamin biosynthesis, aerobic, uroporphyrinogen III => precorrin 2 => cobyrinate a,c-diamide (module M00925, partly present)]
Step 1: Uroporphyrinogen III <=> Precorrin 2. Reaction R03194 (RK21_01193, RK21_03342, RK21_05287), as in step 6 of module M00846.
Step 2: Precorrin 2 <=> Precorrin 3A. S-Adenosyl-L-methionine + Precorrin 2 <=> S-Adenosyl-L-homocysteine + Precorrin 3A + H+ (R03948, EC 2.1.1.130). Catalysed by precorrin-2/cobalt-factor-2 C20-methyltransferase: RK21_05708.
Step 3: Precorrin 3A <=> Precorrin 3B. Precorrin 3A + Oxygen + NADH + H+ <=> Precorrin 3B + NAD+ + H2O (R05217, EC 1.14.13.83). Catalysed by precorrin-3B synthase: RK21_05706.
Step 4: Precorrin 3B <=> Precorrin 4. S-Adenosyl-L-methionine + Precorrin 3B <=> S-Adenosyl-L-homocysteine + Precorrin 4 (R05180, EC 2.1.1.131). Catalysed by cobalt-precorrin 5A hydrolase / cobalt-factor III methyltransferase / precorrin-3B C17-methyltransferase: RK21_05709.
Step 5: Precorrin 4 <=> Precorrin 5. S-Adenosyl-L-methionine + Precorrin 4 <=> S-Adenosyl-L-homocysteine + Precorrin 5 (R05181, EC 2.1.1.133). Catalysed by precorrin-4/cobalt-precorrin-4 C11-methyltransferase: RK21_01780.
Step 6: Precorrin 5 <=> Precorrin 6X. Precorrin 6X + Acetate + S-Adenosyl-L-homocysteine <=> Precorrin 5 + S-Adenosyl-L-methionine + H2O (R05219, EC 2.1.1.152). Catalysed by precorrin-6A synthase: RK21_01404.
Step 7: Precorrin 6X <=> Precorrin 6Y. Precorrin 6Y + NADP+ <=> Precorrin 6X + NADPH + H+ (R05150, EC 1.3.1.54). Catalysed by precorrin-6A/cobalt-precorrin-6A reductase: RK21_05702.
Step 8: Precorrin 6Y <=> Precorrin 8X. 2 S-Adenosyl-L-methionine + Precorrin 6Y <=> 2 S-Adenosyl-L-homocysteine + Precorrin 8X + CO2 (R05149, EC 2.1.1.132). Catalysed by precorrin-6B C5,15-methyltransferase / cobalt-precorrin-6B C5,C15-methyltransferase: RK21_05704.
Step 9: Precorrin 8X <=> Hydrogenobyrinate (R05177, EC 5.4.99.61). Catalysed by precorrin-8X/cobalt-precorrin-8 methylmutase: RK21_05707.
Step 10: Hydrogenobyrinate <=> Hydrogenobyrinate a,c diamide. Hydrogenobyrinate + 2 L-Glutamine + 2 ATP + 2 H2O <=> Hydrogenobyrinate a,c diamide + 2 Orthophosphate + 2 L-Glutamate + 2 ADP (R05224, EC 6.3.5.9). Catalysed by cobyrinic acid a,c-diamide synthase: RK21_03730.
Step 11: Hydrogenobyrinate a,c diamide <=> Cob(II)yrinate a,c diamide. Hydrogenobyrinate a,c diamide + Cobalt ion + ATP + H2O <=> Cob(II)yrinate a,c diamide + Orthophosphate + ADP + H+ (R05227, EC 6.6.1.2). Catalysed by cobaltochelatase CobN: RK21_02331.

[Reductive citrate cycle (Arnon-Buchanan cycle) (module M00173, partly present)]
Step 1: Acetyl-CoA <=> Pyruvate. Reaction R01196 or R10866. No gene is listed for this step.
Step 2: Pyruvate <=> Phosphoenolpyruvate. ATP + Pyruvate + H2O <=> AMP + Phosphoenolpyruvate + Orthophosphate (R00199, EC 2.7.9.2). Catalysed by pyruvate, water dikinase: RK21_03353.
Step 3: Phosphoenolpyruvate <=> Oxaloacetate. Orthophosphate + Oxaloacetate <=> H2O + Phosphoenolpyruvate + CO2 (R00345, EC 4.1.1.31). Catalysed by phosphoenolpyruvate carboxylase: RK21_03848.
  Alternative to steps 2-3: Pyruvate <=> Oxaloacetate. ATP + Pyruvate + HCO3- <=> ADP + Orthophosphate + Oxaloacetate (R00344, EC 6.4.1.1). Catalysed by pyruvate carboxylase subunit A: RK21_04985; pyruvate carboxylase subunit B: RK21_04984.
